oleate biosynthesis II (animals and fungi) in Acutalibacter muris
Subsystem of KB18 (AGStecher/OMM12-Resource), a genome-scale metabolic model of Acutalibacter muris. It holds 14 reactions.

reaction | equation | compartment | EC | gene rule | PMID
Palmitoyl-CoA hydrolase | H2O + Palmitoyl-CoA -> H+ + CoA + Palmitate | cytosol | 3.1.2.2 | - | -
decanoyl-CoA hydrolase | H2O + Decanoyl-CoA -> H+ + CoA + Decanoate | cytosol | 3.1.2.2 | - | -
lauroyl-CoA hydrolase | H2O + Lauroyl-CoA -> H+ + CoA + ddca | cytosol | 3.1.2.2 | - | -
myristoyl-CoA hydrolase | H2O + Myristoyl-CoA -> H+ + CoA + Myristic acid | cytosol | 3.1.2.2 | - | -
Stearoyl-CoA hydrolase | H2O + strcoa -> H+ + CoA + ocdca | cytosol | 3.1.2.2 | - | -
Icosanoyl-CoA hydrolase | H2O + Icosanoyl-CoA -> 2 H+ + CoA + Arachidic acid | cytosol | 3.1.2.2 | - | -
Oleoyl-CoA hydrolase | H2O + Oleoyl-CoA -> H+ + CoA + Oleate | cytosol | 3.1.2.2 | - | -
Linoleoyl-CoA hydrolase | H2O + Linoleoyl-CoA -> 2 H+ + CoA + Linoleate | cytosol | 3.1.2.2 | - | -
rxn11713 | H2O + alpha-Linolenoyl-CoA -> 2 H+ + CoA + Linolenate | cytosol | 3.1.2.2 | - | -
rxn11714 | H2O + (5Z,8Z,11Z,14Z,17Z)-Icosapentaenoyl-CoA -> 2 H+ + CoA + Eicosapentaenoic acid | cytosol | 3.1.2.2 | - | -
rxn11715 | H2O + (4Z,7Z,10Z,13Z,16Z,19Z)-Docosahexaenoyl-CoA -> 2 H+ + CoA + Docosahexaenoic acid | cytosol | 3.1.2.2 | - | -
rxn11716 | H2O + gamma-Linolenoyl-CoA -> 2 H+ + CoA + Gamolenic acid | cytosol | 3.1.2.2 | - | -
rxn11717 | H2O + 8,11,14-Icosatrienoyl-CoA -> 2 H+ + CoA + 8,11,14-Icosatrienoate | cytosol | 3.1.2.2 | - | -
rxn11718 | H2O + Arachidonyl-CoA -> 2 H+ + CoA + Arachidonate | cytosol | 3.1.2.2 | - | -